A KEGG organism pathway
Organism: Sphingomonas sp. AAP5 (Prokaryotes > Bacteria > Alphaproteobacteria > Sphingomonas)
The steps and any description are KEGG's general ones. This genome's genes are matched to them by orthology.

## Reactions
* Homogentisate => 4-Maleylacetoacetate. Homogentisate + Oxygen <=> 4-Maleylacetoacetate (R02519, EC 1.13.11.5). Catalysed by homogentisate 1,2-dioxygenase: E2E30_07905.
* 4-Maleylacetoacetate <=> 4-Fumarylacetoacetate (R03181, EC 5.2.1.2). Catalysed by maleylacetoacetate isomerase: maiA (E2E30_16560).
* 4-Fumarylacetoacetate => Fumarate + Acetoacetate. Acetoacetate + Fumarate <=> 4-Fumarylacetoacetate + H2O (R01364, EC 3.7.1.2). Catalysed by fumarylacetoacetate (FAA) hydrolase: E2E30_02515.
* Acrylamide => Acrylic acid. Acrylic acid + Ammonia <=> Acrylamide + H2O (R05551, EC 3.5.1.4). Catalysed by amidase: E2E30_01770, E2E30_10015.
* 2-Phenylacetamide => Phenylacetic acid. 2-Phenylacetamide + H2O <=> Phenylacetic acid + Ammonia (R02540, EC 3.5.1.4). Catalysed by amidase: E2E30_01770, E2E30_10015.

Name of this pathway: Styrene degradation - Sphingomonas sp. AAP5
KEGG pathway saap00643
Class: Metabolism > Xenobiotics biodegradation and metabolism
